One subsystem of ipbe_liver_stanway2019 (maureencarey/paradigm), a genome-scale metabolic model of an organism or community that the file does not name: 6 reactions and 6 genes.

- GDP-mannose + Dolichyl phosphate ⇌ GDP + Dolichyl phosphate D-mannose in the endoplasmic Reticulum. GDPmannose:dolichyl-phosphate O-beta-D-mannosyltransferase (EC 2.4.1.83), encoded by PBANKA_0907400.
- Protein serine + GDP-L-fucose ⇌ GDP + Fucosylated protein in the endoplasmic Reticulum. GDP-beta-L-fucose:polypeptide O-alpha-L-fucosyltransferase (EC 2.4.1.221), encoded by PBANKA_0810400.
- UDP-N-acetyl-D-glucosamine + N-Acetyl-D-glucosaminyldiphosphodolichol ⇌ UDP + (GlcNAc)2 (PP-Dol)1 in the cytosol. N-acetylglucosaminyldiphosphodolichol N-acetylglucosaminyltransferase (EC 2.4.1.141), encoded by PBANKA_1224300.
- Dolichyl phosphate + UDP-N-acetyl-D-glucosamine ⇌ N-Acetyl-D-glucosaminyldiphosphodolichol + UMP in the endoplasmic Reticulum. UDP-N-acetyl-D-glucosamine:dolichyl-phosphate N-acetyl-D-glucosamine phosphotransferase (EC 2.7.8.15), encoded by PBANKA_1217300.
- N-Acetyl-D-glucosaminyldiphosphodolichol + UDP-N-acetyl-D-glucosamine ⇌ UDP + (GlcNAc)2 (PP-Dol)1 in the endoplasmic Reticulum. N-acetylglucosaminyldiphosphodolichol N-acetylglucosaminyltransferase (EC 2.4.1.141), encoded by PBANKA_0308400 or PBANKA_1224300.
- Protein asparagine + (Glc)3(GlcNAc)2(Man)9(PP-Dol)1 ⇌ Dolichyl diphosphate + N-Glycan in the endoplasmic Reticulum. dolichyl-diphosphooligosaccharide-protein glycotransferase (EC 2.4.99.18), encoded by PBANKA_0931400.

Genes: PBANKA_0907400, PBANKA_0810400, PBANKA_1224300, PBANKA_0308400, PBANKA_1217300, PBANKA_0931400

Subsystem: N-Glycan biosynthesis